One subsystem of RA9 (SystemsBioinformatics/pub-data), a genome-scale metabolic model of Pseudomonas putida KT2440: 4 reactions and 6 genes.

- NAD+ + (S)-3-hydroxybutanoyl-CoA <-> acetoacetyl-CoA + NADH + H+ in the system. (S)-3-hydroxybutyryl-CoA dehydrogenase;hydroxybutyryl-coA dehydrogenase;(S)-3-hydroxybutanoyl-CoA dehydrogeanse (EC 1.1.1.35), encoded by PP_3755.
- 2 acetyl-CoA <-> acetoacetyl-CoA + CoA in the system. acetyl-CoA acetyltransferase;acetyl-CoA C-acetyltransferase;acetoacetyl-CoA beta-ketothiolase;acetoacetyl-CoA thiolase (EC 2.3.1.9), encoded by PP_2215 or PP_3754 or PP_4636.
- (S)-3-hydroxybutanoyl-CoA <-> crotonyl-CoA + H2O in the system. (S)-3-hydroxybutanoyl-CoA hydro-lyase (crotonoyl-CoA-forming);3-hydroxybutyryl-CoA dehydratase;crotonase;(S)-3-hydroxybutanoyl-CoA hydratase;crotonyl-CoA hydratase (EC 4.2.1.150), encoded by PP_3732.
- crotonyl-CoA + ETF-Reduced -> butanoyl-CoA + ETF-Oxidized + H+ in the system. butyryl-CoA dehydrogenase;butanoyl-CoA dehydrogenase (EC 1.3.8.1), encoded by PP_3725. PMID 13130521, 13319294, 13130522, 7601336.

Genes: PP_3755, PP_2215, PP_3754, PP_4636, PP_3732, PP_3725

Subsystem: pyruvate fermentation to butanoate